# Phosphotransferase system (PTS) - Amedibacterium intestinale 9CBEGH2
KEGG pathway absi02060
Organism: Amedibacterium intestinale 9CBEGH2 (Prokaryotes > Bacteria > other Bacillota > Amedibacterium)
Derived from the reference map by orthology, which does not show that the pathway is active here.
Class: Environmental Information Processing > Membrane transport

The phosphoenolpyruvate (PEP)-dependent phosphotransferase system (PTS) is a major mechanism used by bacteria for uptake of carbohydrates, particularly hexoses, hexitols, and disaccharides, where the source of energy is from PEP. The PTS consists of two general components, enzyme I (EI) and histidine phosphocarrier protein (HPr), and of membrane-bound sugar specific permeases (enzymes II). Each enzyme II (EII) complex consists of one or two hydrophobic integral membrane domains (domains C and D) and two hydrophilic domains (domains A and B). EII complexes may exist as distinct proteins or as a single multidomain protein. The PTS catalyzes the uptake of carbohydrates and their conversion into their respective phosphoesters during transport. There are four successive phosphoryl transfers in the PTS. Initial autophosphorylation of EI, using PEP as a substrate, is followed by transfer of the phosphoryl group from EI to HPr. EIIA catalyzes the self-phosphoryl transfer from HPr after which the phosphoryl group is transferred to histidine or cysteine residues of EIIB. The sugar is transported through the membrane-bound EIIC and is phosphorylated by the appropriate sugar-specific EIIB.

Interactions and regulation (reference wiring, genes placed by orthology):
  Key: -> activation, -| inhibition, => induced expression, =| repressed expression, --- binding, -+- dissociation, ..> indirect effect, -/- lost interaction, ... state change.
  A9CBEGH2_00380 [ptsI] -> A9CBEGH2_24120 [ptsH] (phosphorylation)
  A9CBEGH2_24120 [ptsH] -> A9CBEGH2_20020 [crr]/A9CBEGH2_20680 [crr]; bglC group (bglC, A9CBEGH2_10010 [bglF], A9CBEGH2_15800 [bglF], A9CBEGH2_20040 [bglF], A9CBEGH2_20670 [bglF]); the complex of A9CBEGH2_13800 [treB] + A9CBEGH2_20020 [crr]/A9CBEGH2_20680 [crr]; the complex of ptcC group (ptcC, A9CBEGH2_15710 [celB], A9CBEGH2_19170 [celB], A9CBEGH2_19470 [celB], A9CBEGH2_19880 [celB], A9CBEGH2_23020 [celB]) + pts15B group (pts15B, ptcB, A9CBEGH2_19180 [celA], A9CBEGH2_19460 [celA], A9CBEGH2_19920 [celA], A9CBEGH2_23010 [celA]) + celC_1 group (celC_1, ptcA_1, ptcA_2, celC_2, A9CBEGH2_19430 [celC], A9CBEGH2_19930 [celC], A9CBEGH2_23000 [celC]); mtlA; the complex of A9CBEGH2_14880 [agaV] + A9CBEGH2_14860 [agaE] + A9CBEGH2_14870 [agaW] + A9CBEGH2_12860 [agaF]/A9CBEGH2_14900 [agaF]; the complex of A9CBEGH2_19010 [agaB]/A9CBEGH2_19030 [agaB] + A9CBEGH2_12860 [agaF]/A9CBEGH2_14900 [agaF] + A9CBEGH2_18990 [agaD] + A9CBEGH2_19000 [agaC] (phosphorylation)
  A9CBEGH2_20020 [crr]/A9CBEGH2_20680 [crr] is linked to D-Glucose 6-phosphate (relation type not given)
  A9CBEGH2_20020 [crr]/A9CBEGH2_20680 [crr] is linked to Maltose 6'-phosphate/D-Glucose 6-phosphate (relation type not given)
  bglC group is linked to Arbutin 6-phosphate/Salicin 6-phosphate (relation type not given)
  A9CBEGH2_20020 [crr]/A9CBEGH2_20680 [crr] is linked to Arbutin 6-phosphate/Salicin 6-phosphate/6-Phospho-beta-D-glucosyl-(1,4)-D-glucose (relation type not given)
  The complex of A9CBEGH2_19010 [agaB]/A9CBEGH2_19030 [agaB] + A9CBEGH2_12860 [agaF]/A9CBEGH2_14900 [agaF] + A9CBEGH2_18990 [agaD] + A9CBEGH2_19000 [agaC] is linked to D-Galactosamine 6-phosphate (relation type not given)
  The complex of A9CBEGH2_14880 [agaV] + A9CBEGH2_14860 [agaE] + A9CBEGH2_14870 [agaW] + A9CBEGH2_12860 [agaF]/A9CBEGH2_14900 [agaF] is linked to N-Acetyl-D-galactosamine 6-phosphate (relation type not given)
  A9CBEGH2_20020 [crr]/A9CBEGH2_20680 [crr] is linked to N-Acetylmuramic acid 6-phosphate (relation type not given)
  The complex of A9CBEGH2_13800 [treB] + A9CBEGH2_20020 [crr]/A9CBEGH2_20680 [crr] is linked to alpha,alpha'-Trehalose 6-phosphate (relation type not given)
  mtlA is linked to D-Mannitol 1-phosphate (relation type not given)
  The complex of ptcC group + pts15B group + celC_1 group is linked to N,N'-Diacetylchitobiose 6'-phosphate/6-Phospho-beta-D-glucosyl-(1,4)-D-glucose (relation type not given)
  A9CBEGH2_24120 [ptsH] -> A9CBEGH2_20550 [fruA]/A9CBEGH2_20540 [fruAb]/A9CBEGH2_20530 [fruB] (phosphorylation)
  D-Glucose is linked to A9CBEGH2_20020 [crr]/A9CBEGH2_20680 [crr] (relation type not given)
  fruK_1/fruK_2 is linked to beta-D-Fructose 1,6-bisphosphate (relation type not given)
  Maltose/D-Glucose is linked to A9CBEGH2_20020 [crr]/A9CBEGH2_20680 [crr] (relation type not given)
  Arbutin/Salicin is linked to bglC group (relation type not given)
  Arbutin/Salicin/Cellobiose is linked to A9CBEGH2_20020 [crr]/A9CBEGH2_20680 [crr] (relation type not given)
  N-Acetyl-D-galactosamine is linked to the complex of A9CBEGH2_14880 [agaV] + A9CBEGH2_14860 [agaE] + A9CBEGH2_14870 [agaW] + A9CBEGH2_12860 [agaF]/A9CBEGH2_14900 [agaF] (relation type not given)
  D-Galactosamine is linked to the complex of A9CBEGH2_19010 [agaB]/A9CBEGH2_19030 [agaB] + A9CBEGH2_12860 [agaF]/A9CBEGH2_14900 [agaF] + A9CBEGH2_18990 [agaD] + A9CBEGH2_19000 [agaC] (relation type not given)
  alpha,alpha-Trehalose is linked to the complex of A9CBEGH2_13800 [treB] + A9CBEGH2_20020 [crr]/A9CBEGH2_20680 [crr] (relation type not given)
  N-Acetylmuramate is linked to A9CBEGH2_20020 [crr]/A9CBEGH2_20680 [crr] (relation type not given)
  Mannitol is linked to mtlA (relation type not given)
  Cellobiose/Chitobiose is linked to the complex of ptcC group + pts15B group + celC_1 group (relation type not given)

Genes:
  A9CBEGH2_00380: phosphoenolpyruvate-protein phosphotransferase [K08483; EC 2.7.3.9]
  A9CBEGH2_24120: phosphocarrier protein HPr [K02784]
  A9CBEGH2_20020: PTS glucose transporter subunit IIA [K02777; EC 2.7.1.-]
  A9CBEGH2_20680: hypothetical protein [K02777; EC 2.7.1.-]
  A9CBEGH2_10010: hypothetical protein [K02757; EC 2.7.1.-]
  bglC (A9CBEGH2_12420): PTS beta-glucoside transporter subunit EIIBCA [K02757; EC 2.7.1.-]
  A9CBEGH2_15800: PTS beta-glucoside transporter subunit EIIBCA [K02757; EC 2.7.1.-]
  A9CBEGH2_20040: PTS cellobiose transporter subunit IIB [K02757; EC 2.7.1.-]
  A9CBEGH2_20670: hypothetical protein [K02757; EC 2.7.1.-]
  A9CBEGH2_13800: PTS beta-glucoside transporter subunit EIIBCA [K02819; EC 2.7.1.201]
  mtlA (A9CBEGH2_07370): PTS mannitol transporter subunit IICBA [K02800; EC 2.7.1.197]
  celC_1 (A9CBEGH2_15730): PTS cellobiose transporter subunit IIA [K02759; EC 2.7.1.196, 2.7.1.205]
  ptcA_1 (A9CBEGH2_15900): PTS cellobiose transporter subunit IIA [K02759; EC 2.7.1.196, 2.7.1.205]
  ptcA_2 (A9CBEGH2_17560): PTS cellobiose transporter subunit IIA [K02759; EC 2.7.1.196, 2.7.1.205]
  celC_2 (A9CBEGH2_19200): PTS cellobiose transporter subunit IIA [K02759; EC 2.7.1.196, 2.7.1.205]
  A9CBEGH2_19430: PTS mannose transporter subunit IIA [K02759; EC 2.7.1.196, 2.7.1.205]
  A9CBEGH2_19930: PTS cellobiose transporter subunit IIA [K02759; EC 2.7.1.196, 2.7.1.205]
  A9CBEGH2_23000: PTS lactose transporter subunit IIA [K02759; EC 2.7.1.196, 2.7.1.205]
  pts15B (A9CBEGH2_15720): PTS sugar transporter subunit IIB [K02760; EC 2.7.1.196, 2.7.1.205]
  ptcB (A9CBEGH2_15910): PTS sugar transporter subunit IIB [K02760; EC 2.7.1.196, 2.7.1.205]
  A9CBEGH2_19180: PTS sugar transporter subunit IIB [K02760; EC 2.7.1.196, 2.7.1.205]
  A9CBEGH2_19460: PTS sugar transporter subunit IIB [K02760; EC 2.7.1.196, 2.7.1.205]
  A9CBEGH2_19920: PTS sugar transporter subunit IIB [K02760; EC 2.7.1.196, 2.7.1.205]
  A9CBEGH2_23010: PTS sugar transporter subunit IIB [K02760; EC 2.7.1.196, 2.7.1.205]
  A9CBEGH2_15710: permease IIC component [K02761]
  ptcC (A9CBEGH2_15920): permease IIC component [K02761]
  A9CBEGH2_19170: permease IIC component [K02761]
  A9CBEGH2_19470: permease IIC component [K02761]
  A9CBEGH2_19880: permease IIC component [K02761]
  A9CBEGH2_23020: permease IIC component [K02761]
  A9CBEGH2_12860: PTS fructose transporter subunit IIA [K02744; EC 2.7.1.-]
  A9CBEGH2_14900: PTS mannose transporter subunit IIA [K02744; EC 2.7.1.-]
  A9CBEGH2_14880: PTS N-acetylgalactosamine transporter subunit IIB [K02745; EC 2.7.1.-]
  A9CBEGH2_14870: PTS N-acetylgalactosamine transporter subunit IIC [K02746]
  A9CBEGH2_14860: PTS N-acetylgalactosamine transporter subunit IID [K02747]
  A9CBEGH2_19010: N-acetylgalactosamine-specific phosphotransferase enzyme IIB component 1 [K10984; EC 2.7.1.-]
  A9CBEGH2_19030: PTS N-acetylgalactosamine transporter subunit IIB [K10984; EC 2.7.1.-]
  A9CBEGH2_19000: N-acetylgalactosamine permease IIC component 1 [K10985]
  A9CBEGH2_18990: PTS N-acetylgalactosamine transporter subunit IID [K10986]
  A9CBEGH2_20550: PTS protein [K02770; EC 2.7.1.202]
  A9CBEGH2_20540: PTS fructose transporter subunit IIB [K02769; EC 2.7.1.202]
  A9CBEGH2_20530: PTS fructose transporter subunit IIA [K02768; EC 2.7.1.202]
  fruK_1 (A9CBEGH2_07400): tagatose-6-phosphate kinase [K00882; EC 2.7.1.56]
  fruK_2 (A9CBEGH2_12610): tagatose-6-phosphate kinase [K00882; EC 2.7.1.56]
